Lactobacillus pontis DSM 8475 (Tjmoutinho/Lactobacillus): Terpenoid backbone biosynthesis
Organism: Limosilactobacillus pontis DSM 8475
9 reactions and 8 genes.
The model file names no subsystems; reactions are grouped by the subsystem or pathway that their identifiers have in BiGG, VMH, KEGG or MetaCyc, so a group may be only a fragment of its pathway.

1. ATP:(R)-mevalonate 5-phosphotransferase, EC 2.7.1.36
   ATP + Mevalonic acid ⇌ ADP + H+ + 5-phosphomevalonate  (cytosol)
   Genes: 1423794_._3_._peg_._403 or 1423794_._3_._peg_._236

2. ATP:(R)-5-phosphomevalonate phosphotransferase, EC 2.7.4.2
   ATP + H+ + 5-phosphomevalonate ⇌ ADP + 5-diphosphomevalonate  (cytosol)
   Genes: 1423794_._3_._peg_._401

3. ATP:(R)-5-diphosphomevalonate carboxy-lyase (adding ATP; isopentenyl-diphosphate-forming), EC 4.1.1.33
   ATP + 5-diphosphomevalonate → ADP + Phosphate + CO2 + Isopentenyldiphosphate  (cytosol)
   Genes: 1423794_._3_._peg_._402

4. Isopentenyl-diphosphate delta3-delta2-isomerase, EC 5.3.3.2
   Isopentenyldiphosphate ⇌ DMAPP  (cytosol)
   Genes: 1423794_._3_._peg_._400

5. Dimethylallyl-diphosphate:isopentenyl-diphosphate, EC 2.5.1.1
   Isopentenyldiphosphate + DMAPP → PPi + H+ + Geranyldiphosphate  (cytosol)
   Genes: 1423794_._3_._peg_._1217

6. Geranyl-diphosphate:isopentenyl-diphosphate geranyltrans-transferase, EC 2.5.1.10
   Isopentenyldiphosphate + Geranyldiphosphate → PPi + H+ + Farnesyldiphosphate  (cytosol)
   Genes: 1423794_._3_._peg_._1217 or 1423794_._3_._peg_._1217

7. Undecaprenyl diphosphate synthase, EC 2.5.1.31
   8 Isopentenyldiphosphate + Farnesyldiphosphate ⇌ 8 PPi + 8 H+ + Bactoprenyl diphosphate  (cytosol)
   Genes: 1423794_._3_._peg_._824

8. (2E,6E)-farnesyl-diphosphate:isopentenyl-diphosphate farnesyltranstransferase (adding 3 isopentenyl units), EC 2.5.1.83
   3 Isopentenyldiphosphate + Farnesyldiphosphate → 3 PPi + 3 H+ + all-trans-Hexaprenyl diphosphate  (cytosol)

9. (R)-Mevalonate:NAD+ oxidoreductase (CoA-acetylating), EC 1.1.1.88
   2 NAD + CoA + Mevalonic acid ⇌ 2 NADH + 2 H+ + HMG-CoA  (cytosol)
   Genes: 1423794_._3_._peg_._1417

Genes: 1423794_._3_._peg_._400, 1423794_._3_._peg_._402, 1423794_._3_._peg_._403, 1423794_._3_._peg_._236, 1423794_._3_._peg_._1417, 1423794_._3_._peg_._1217, 1423794_._3_._peg_._401, 1423794_._3_._peg_._824